One subsystem of AGORA2 Staphylococcus aureus subsp aureus 21266, a genome-scale metabolic model of Staphylococcus aureus subsp aureus 21266, version 2.01: 3 reactions and 8 genes.

1. Superoxide Dismutase, EC 1.15.1.1
   2 H+ + 2 superoxide → Hydrogen peroxide + O2  (cytosol)
   Genes: (SA21266_RS07760 or SA21266_RS06895) or (SA21266_RS07760 or SA21266_RS06895)

2. hydrogen peroxide reductase (thioredoxin), EC 1.11.1.7
   Hydrogen peroxide + Reduced thioredoxin → 2 H2O + Oxidized thioredoxin  (cytosol)
   Genes: SA21266_RS05165 or SA21266_RS12450 or SA21266_RS11100 or SA21266_RS12480 or SA21266_RS15370

3. Hydrogen-Peroxide:Hydrogen-Peroxide Oxidoreductase Ec:1.11.1.6
   2 Hydrogen peroxide → 2 H2O + O2  (cytosol)
   Genes: SA21266_RS10085

Genes: SA21266_RS07760, SA21266_RS06895, SA21266_RS05165, SA21266_RS12450, SA21266_RS11100, SA21266_RS12480, SA21266_RS15370, SA21266_RS10085

Subsystem: ROS detoxification